Model Exported from COBRA Toolbox (duartetorreserick/Genome-scale_metabolic_reconstruction): superpathway of pentose and pentitol degradation
Organism: an organism or community that the file does not name
3 reactions and 6 genes.
The model file names no subsystems; reactions are grouped by the subsystem or pathway that their identifiers have in BiGG, VMH, KEGG or MetaCyc, so a group may be only a fragment of its pathway.

1. Glycolate:NAD+ oxidoreductase (GLYCOLATE-REDUCTASE-RXN), EC 1.1.1.26
   NAD+ + glycolate <-> H+ + NADH + glyoxylate  (cytosol)
   Genes: G_PHVUL.005G002200 or G_PHVUL.007G019300

2. Xylitol:NADP+ oxidoreductase (RXN-8773), EC 1.1.1.21
   NADP+ + xylitol <-> H+ + NADPH + D-xylopyranose  (cytosol)
   Genes: G_PHVUL.008G091300

3. D-xylose:NADP+ 1-oxidoreductase (D-XYLOSE-1-DEHYDROGENASE-NADP+-RXN), EC 1.1.1.179
   NADP+ + D-xylopyranose <-> H+ + NADPH + D-xylono-1,5-lactone  (cytosol)
   Genes: G_PHVUL.004G087200 or G_PHVUL.004G134400 or G_PHVUL.004G087400